2702.483 (emmamglass/bacterialvaginosis_interactions): Starch and sucrose metabolism
Organism: Gardnerella vaginalis
7 reactions and 12 genes.
The model file names no subsystems; reactions are grouped by the subsystem or pathway that their identifiers have in BiGG, VMH, KEGG or MetaCyc, so a group may be only a fragment of its pathway.
The model names genes by KEGG entries, such as gvh:HMPREF9231_0082. These are probably homologs, not this organism's own genes.

- Brachiose + H2O <-> beta-D-Glucose + ALPHA-D-GLUCOSE in the cytosol. Isomaltose 6-alpha-D-glucanohydrolase (EC 3.2.1.10), encoded by gvh:HMPREF9231_0082.
- CELB + H2O <-> 2 beta-D-Glucose in the cytosol. Cellobiose Glucohydrolase (EC 3.2.1.21), encoded by now:GBF35_11770.
- FRUCTOSE + ATP <-> ADP + H+ + 6-O-phosphonato-beta-D-fructofuranose in the cytosol. Hexokinase (EC 2.7.1.1, 2.7.1.4), encoded by gvh:HMPREF9231_0350.
- Glucose-1-phosphate + Amylose <-> Starch + Phosphate in the cytosol. 1,4-alpha-D-Glucan:orthophosphate alpha-D-glucosyltransferase (EC 2.4.1.1), encoded by gvh:HMPREF9231_1311 or gvg:HMPREF0421_21227 or gvg:HMPREF0421_21288 or gvh:HMPREF9231_0306 or gvg:HMPREF0421_20237 or gva:HMPREF0424_0023 or gva:HMPREF0424_0610.
- beta-D-Glucose 1-phosphate <-> beta-D-Glucose 6-phosphate in the cytosol. beta-D-Glucose 1-phosphate 1,6-phosphomutase (EC 5.4.2.6), encoded by aarg:Aargi30884_05980.
- Maltose <-> TRHL in the cytosol. Maltose alpha-D-glucosylmutase (EC 5.4.99.16), encoded by gvg:HMPREF0421_20243.
- D-Glucoside + H2O <-> ROH + D-Glucose in the cytosol. D-Glucoside glucohydrolase (EC 3.2.1.21), encoded by now:GBF35_11770.